iJN1463 (areias03/tmCOM): Cofactor and Prosthetic Group Biosynthesis, Queuosine biosynthesis
Organism: an organism or community that the file does not name
9 reactions.
The model file names no subsystems; reactions are grouped by the subsystem or pathway that their identifiers have in BiGG, VMH, KEGG or MetaCyc, so a group may be only a fragment of its pathway.

1. TRNA guanosine34 transglycosylase  trnahis
   7-aminomethyl-7-deazaguanine + TRNA(His) → Guanine + L Histidyl tRNA His preQ1 modified  (cytosol)

2. S adenosylmethioninetRNA ribosyltransferase isomerase  trnahis
   S-Adenosyl-L-methionine + L Histidyl tRNA His preQ1 modified → Adenine + 2 H+ + L-Methionine + L Histidyl tRNA His epoxyqueuosine34  (cytosol)

3. Epoxyqueuosine reductase  trnahis
   H+ + NADH + L Histidyl tRNA His epoxyqueuosine34 → H2O + NAD+ + L Histidyl tRNA His queuosine34  (cytosol)

4. TRNA guanosine34 transglycosylase  trnatyr
   7-aminomethyl-7-deazaguanine + TRNA(Tyr) → Guanine + TRNA Tyr preQ1 modified  (cytosol)

5. S adenosylmethioninetRNA ribosyltransferase isomerase  trnatyr
   S-Adenosyl-L-methionine + TRNA Tyr preQ1 modified → Adenine + 2 H+ + L-Methionine + Trnatyr epoxyqueuosine34  (cytosol)

6. Epoxyqueuosine reductase  trnatyr
   H+ + NADH + Trnatyr epoxyqueuosine34 → H2O + NAD+ + TRNA tyr queuosine34  (cytosol)

7. TRNA guanosine34 transglycosylase  trnaasp
   7-aminomethyl-7-deazaguanine + TRNA(Asp) → Guanine + TRNA Asp preQ1 modified  (cytosol)

8. S adenosylmethioninetRNA ribosyltransferase isomerase  trnaasp
   S-Adenosyl-L-methionine + TRNA Asp preQ1 modified → Adenine + 2 H+ + L-Methionine + Trnaasp epoxyqueuosine34  (cytosol)

9. Epoxyqueuosine reductase  trnaasp
   H+ + NADH + Trnaasp epoxyqueuosine34 → H2O + NAD+ + TRNA asp queuosine34  (cytosol)